Fluorobenzoate degradation in Acaryochloris marina (strain MBIC 11017)
Subsystem of Path2Models BMID000000140669, a genome-scale metabolic model of Acaryochloris marina (strain MBIC 11017). It holds 3 reactions and 3 genes.
The model assigns no subsystems; reactions are grouped by the KEGG pathway of their KEGG reaction, so a group may be only a fragment of its pathway. Arrows are two-way because the pipeline did not curate directions.

1. 4-fluoromuconolactone lactonohydrolase (MNXR60665_i), EC 3.1.1.45
   H2O + 4-Fluoromuconolactone <=> 2 H(+) + maleylacetate + fluoride  (intracellular)
   Genes: AM1_1706

2. 5-fluoromuconolactone lactonohydrolase (MNXR60664_i), EC 3.1.1.45
   H2O + 5-Fluoromuconolactone <=> 2 H(+) + maleylacetate + fluoride  (intracellular)
   Genes: AM1_1706

3. 3,5-dibromo-4-hydroxybenzamide hydro-lyase (nitrile-forming) (MNXR44219_i), EC 4.2.1.84
   H2O + 3,5-dibromo-4-oxidobenzonitrile(1-) <=> 3,5-Dibromo-4-hydroxybenzamide  (intracellular)
   Genes: AM1_1194 or AM1_1195

Genes: AM1_1706, AM1_1194, AM1_1195